L-arginine degradation II (AST pathway) in an organism or community that the file does not name
Subsystem of UTI89 (PaulineGHG/aucomana), a genome-scale metabolic model of an organism or community that the file does not name. It holds 5 reactions and 5 genes.

1. arginine N-succinyltransferase
   L-arginine + succinyl-CoA → H+ + N2-succinyl-L-arginine + CoA  (cytosol)
   Genes: UTI89_C1942

2. succinylarginine dihydrolase
   2 H+ + N2-succinyl-L-arginine + 2 H2O → N2-succinyl-L-ornithine + 2 ammonium + CO2  (cytosol)
   Genes: UTI89_C1940

3. succinylornithine transaminase
   N2-succinyl-L-ornithine + 2-oxoglutarate ⇌ L-glutamate + N2-succinyl-L-glutamate 5-semialdehyde  (cytosol)
   Genes: UTI89_C1943

4. succinylglutamic semialdehyde dehydrogenase
   NAD+ + N2-succinyl-L-glutamate 5-semialdehyde + H2O → NADH + 2 H+ + N2-succinylglutamate  (cytosol)
   Genes: UTI89_C1941

5. succinylglutamate desuccinylase
   H2O + N2-succinylglutamate → L-glutamate + succinate  (cytosol)
   Genes: UTI89_C1939